palmitate biosynthesis I (type I fatty acid synthase) in an organism or community that the file does not name
Subsystem of filtered-Reactions.tbl (DriesClose/Validation-PaRMMoSaHN), a genome-scale metabolic model of an organism or community that the file does not name. It holds 35 reactions and 5 genes.

1. Butyryl-[acyl-carrier protein]:malonyl-CoA C-acyltransferase(decarboxylating, oxoacyl- and enoyl-reducing) (rxn05322_c0), EC 1.3.1.9
   H+ + NADH + But-2-enoyl-[acyl-carrier protein] -> NAD + Butyryl-ACP  (cytosol)
   Genes: NOEMGP_14425 or NOEMGP_14430

2. butyryl-[acyl-carrier protein]:malonyl-[acyl-carrier-protein] C-acyltransferase (decarboxylating) (rxn05346_c0), EC 2.3.1.179, 2.3.1.41
   H+ + Butyryl-ACP + Malonyl-acyl-carrierprotein- -> CO2 + 3-Oxohexanoyl-[acp] + ACP  (cytosol)
   Genes: NOEMGP_14415 or NOEMGP_14430 or NOEMGP_14440

3. (3R)-3-Hydroxyhexanoyl-[acyl-carrier-protein]:NADP+ oxidoreductase (rxn05337_c0), EC 2.3.1.86
   NADP + D-3-Hydroxyhexanoyl-[acp] <-> H+ + NADPH + 3-Oxohexanoyl-[acp]  (cytosol)
   Genes: NOEMGP_14430

4. acetyl-CoA:[acyl-carrier-protein] S-acetyltransferase (rxn05349_c0), EC 2.3.1.180
   Acetyl-CoA + ACP <-> CoA + Acetyl-ACP  (cytosol)
   Genes: NOEMGP_14415 or NOEMGP_14430

5. Acyl-[acyl-carrier-protein]:malonyl-[acyl-carrier-protein] C-acyltransferase (decarboxylating) (rxn05347_c0), EC 2.3.1.179, 2.3.1.41
   H+ + Malonyl-acyl-carrierprotein- + Acetyl-ACP -> CO2 + Acetoacetyl-ACP + ACP  (cytosol)
   Genes: NOEMGP_14415 or NOEMGP_14430 or NOEMGP_14440

6. (3R)-3-Hydroxybutanoyl-[acyl-carrier protein]:NADP+ oxidoreductase (rxn05339_c0), EC 2.3.1.86
   NADP + (R)-3-Hydroxybutanoyl-[acyl-carrier protein] <-> H+ + NADPH + Acetoacetyl-ACP  (cytosol)
   Genes: NOEMGP_14430

7. Malonyl-CoA:[acyl-carrier-protein] S-malonyltransferase (rxn05465_c0), EC 2.3.1.39
   Malonyl-CoA + ACP -> CoA + Malonyl-acyl-carrierprotein-  (cytosol)
   Genes: NOEMGP_14430

8. Octanoyl-[acyl-carrier protein]:malonyl-[acyl-carrier-protein] C-acyltransferase (decarboxylating) (rxn05343_c0), EC 2.3.1.179, 2.3.1.41
   H+ + Octanoyl-ACP + Malonyl-acyl-carrierprotein- -> CO2 + 3-oxodecanoyl-acp + ACP  (cytosol)
   Genes: NOEMGP_14415 or NOEMGP_14430 or NOEMGP_14440

9. (3R)-3-Hydroxydecanoyl-[acyl-carrier-protein]:NADP+ oxidoreductase (rxn05338_c0), EC 2.3.1.86
   H+ + NADPH + 3-oxodecanoyl-acp -> NADP + (R)-3-Hydroxydecanoyl-[acyl-carrier protein]  (cytosol)
   Genes: NOEMGP_14430

10. (3R)-3-Hydroxybutanoyl-[acyl-carrier-protein] hydro-lyase (rxn05333_c0), EC 2.3.1.86
   (R)-3-Hydroxydecanoyl-[acyl-carrier protein] <-> H2O + (2E)-Decenoyl-[acp]  (cytosol)
   Genes: NOEMGP_14430

11. Decanoyl-[acyl-carrier protein]:malonyl-CoA C-acyltransferase(decarboxylating, oxoacyl- and enoyl-reducing) (rxn05327_c0), EC 1.3.1.9
   H+ + NADH + (2E)-Decenoyl-[acp] -> NAD + Decanoyl-ACP  (cytosol)
   Genes: NOEMGP_14425 or NOEMGP_14430

12. Decanoyl-[acyl-carrier protein]:malonyl-[acyl-carrier-protein] C-acyltransferase (decarboxylating) (rxn05348_c0), EC 2.3.1.179, 2.3.1.41
   H+ + Decanoyl-ACP + Malonyl-acyl-carrierprotein- -> CO2 + 3-oxododecanoyl-acp + ACP  (cytosol)
   Genes: NOEMGP_14415 or NOEMGP_14430 or NOEMGP_14440

13. (3R)-3-Hydroxydodecanoyl-[acyl-carrier-protein]:NADP+ oxidoreductase (rxn05340_c0), EC 2.3.1.86
   NADP + D-3-Hydroxydodecanoyl-[acp] <-> H+ + NADPH + 3-oxododecanoyl-acp  (cytosol)
   Genes: NOEMGP_14430

14. Decanoyl-[acyl-carrier protein]:malonyl-CoA C-acyltransferase(decarboxylating, oxoacyl- and enoyl-reducing and thioester-hydrolysing) (rxn05356_c0), EC 2.3.1.86, 2.3.1.85
   H+ + NADPH + (2E)-Decenoyl-[acp] -> NADP + Decanoyl-ACP  (cytosol)
   Genes: NOEMGP_14430

15. Tetradecanoyl-[acyl-carrier protein]:malonyl-[acyl-carrier-protein] C-acyltransferase (decarboxylating) (rxn05344_c0), EC 2.3.1.179, 2.3.1.41
   H+ + Myristoyl-ACP + Malonyl-acyl-carrierprotein- -> CO2 + 3-oxohexadecanoyl-acp + ACP  (cytosol)
   Genes: NOEMGP_14415 or NOEMGP_14430 or NOEMGP_14440

16. (3R)-3-Hydroxypalmitoyl-[acyl-carrier-protein]:NADP+ oxidoreductase (rxn05336_c0), EC 2.3.1.86
   NADP + R-3-hydroxypalmitoyl-acyl-carrierprotein- <-> H+ + NADPH + 3-oxohexadecanoyl-acp  (cytosol)
   Genes: NOEMGP_14430

17. dodecanoyl-[acyl-carrier-protein]:malonyl-[acyl-carrier-protein] C-acyltransferase (decarboxylating) (rxn05345_c0), EC 2.3.1.179, 2.3.1.41
   H+ + Dodecanoyl-ACP + Malonyl-acyl-carrierprotein- -> CO2 + 3-oxotetradecanoyl-acp + ACP  (cytosol)
   Genes: NOEMGP_14415 or NOEMGP_14430 or NOEMGP_14440

18. (3R)-3-Hydroxytetradecanoyl-[acyl-carrier-protein]:NADP+ oxidoreductase (rxn05342_c0), EC 2.3.1.86
   NADP + HMA <-> H+ + NADPH + 3-oxotetradecanoyl-acp  (cytosol)
   Genes: NOEMGP_14430

19. hexanoyl-[acyl-carrier protein]:malonyl-[acyl-carrier-protein] C-acyltransferase (decarboxylating) (rxn05350_c0), EC 2.3.1.179, 2.3.1.41
   H+ + Hexanoyl-ACP + Malonyl-acyl-carrierprotein- -> CO2 + 3-oxooctanoyl-acp + ACP  (cytosol)
   Genes: NOEMGP_14415 or NOEMGP_14430 or NOEMGP_14440

20. (3R)-3-Hydroxyoctanoyl-[acyl-carrier-protein]:NADP+ oxidoreductase (rxn05341_c0), EC 2.3.1.86
   NADP + (R)-3-Hydroxyoctanoyl-[acyl-carrier protein] <-> H+ + NADPH + 3-oxooctanoyl-acp  (cytosol)
   Genes: NOEMGP_14430

21. Dodecanoyl-[acyl-carrier protein]:malonyl-CoA C-acyltransferase(decarboxylating, oxoacyl- and enoyl-reducing) (rxn05324_c0), EC 1.3.1.9
   H+ + NADH + (2E)-Dodecenoyl-[acp] -> NAD + Dodecanoyl-ACP  (cytosol)
   Genes: NOEMGP_14425 or NOEMGP_14430

22. Dodecanoyl-[acyl-carrier-protein] hydrolase (rxn06556_c0), EC 3.1.2.21
   H2O + Dodecanoyl-ACP -> H+ + ACP + ddca  (cytosol)
   Genes: NOEMGP_01235

23. (3R)-3-Hydroxybutanoyl-[acyl-carrier-protein] hydro-lyase (rxn05330_c0), EC 2.3.1.86
   D-3-Hydroxyhexanoyl-[acp] <-> H2O + (2E)-Hexenoyl-[acp]  (cytosol)
   Genes: NOEMGP_14430

24. Hexanoyl-[acyl-carrier protein]:malonyl-CoA C-acyltransferase(decarboxylating, oxoacyl- and enoyl-reducing) (rxn05326_c0), EC 1.3.1.9
   H+ + NADH + (2E)-Hexenoyl-[acp] -> NAD + Hexanoyl-ACP  (cytosol)
   Genes: NOEMGP_14425 or NOEMGP_14430

25. Hexanoyl-[acyl-carrier protein]:oxoacyl- and enoyl-reducing and thioester-hydrolysing) (rxn05357_c0), EC 2.3.1.86, 2.3.1.85
   H+ + NADPH + (2E)-Hexenoyl-[acp] -> NADP + Hexanoyl-ACP  (cytosol)
   Genes: NOEMGP_14425 or NOEMGP_14430

26. (3R)-3-Hydroxypalmitoyl-[acyl-carrier-protein] hydro-lyase (rxn05332_c0), EC 2.3.1.86
   R-3-hydroxypalmitoyl-acyl-carrierprotein- <-> H2O + (2E)-Hexadecenoyl-[acp]  (cytosol)
   Genes: NOEMGP_14430

27. Hexadecanoyl-[acyl-carrier protein]:malonyl-CoA C-acyltransferase(decarboxylating, oxoacyl- and enoyl-reducing) (rxn05328_c0), EC 1.3.1.9
   H+ + NADH + (2E)-Hexadecenoyl-[acp] -> NAD + hexadecanoyl-acp  (cytosol)
   Genes: NOEMGP_14425 or NOEMGP_14430

28. Hexadecanoyl-[acyl-carrier protein:malonyl-CoA C-acyltransferase(decarboxylating, oxoacyl- and enoyl-reducing and thioester-hydrolysing) (rxn05354_c0), EC 2.3.1.86, 2.3.1.85
   H+ + NADPH + (2E)-Hexadecenoyl-[acp] -> NADP + hexadecanoyl-acp  (cytosol)
   Genes: NOEMGP_14430

29. (3R)-3-Hydroxybutanoyl-[acyl-carrier-protein] hydro-lyase (rxn05334_c0), EC 2.3.1.86
   (R)-3-Hydroxyoctanoyl-[acyl-carrier protein] -> H2O + (2E)-Octenoyl-[acp]  (cytosol)
   Genes: NOEMGP_14430

30. Octanoyl-[acyl-carrier protein]:malonyl-CoA C-acyltransferase(decarboxylating, oxoacyl- and enoyl-reducing) (rxn05325_c0), EC 1.3.1.9
   H+ + NADH + (2E)-Octenoyl-[acp] -> NAD + Octanoyl-ACP  (cytosol)
   Genes: NOEMGP_14425 or NOEMGP_14430

31. Octanoyl-[acyl-carrier protein]:malonyl-CoA C-acyltransferase(decarboxylating, oxoacyl- and enoyl-reducing and thioester-hydrolysing) (rxn05352_c0), EC 2.3.1.86, 2.3.1.85
   H+ + NADPH + (2E)-Octenoyl-[acp] -> NADP + Octanoyl-ACP  (cytosol)
   Genes: NOEMGP_14425 or NOEMGP_14430

32. (3R)-3-Hydroxypalmitoyl-[acyl-carrier-protein] hydro-lyase (rxn05335_c0), EC 2.3.1.86
   HMA <-> H2O + (2E)-Tetradecenoyl-[acp]  (cytosol)
   Genes: NOEMGP_14430

33. Tetradecanoyl-[acyl-carrier protein]:malonyl-CoA C-acyltransferase(decarboxylating, oxoacyl- and enoyl-reducing) (rxn05323_c0), EC 1.3.1.9
   H+ + NADH + (2E)-Tetradecenoyl-[acp] -> NAD + Myristoyl-ACP  (cytosol)
   Genes: NOEMGP_14425 or NOEMGP_14430

34. Tetradecanoyl-[acyl-carrier protein]:malonyl-CoA C-acyltransferase(decarboxylating, oxoacyl- and enoyl-reducing and thioester-hydrolysing) (rxn05351_c0), EC 2.3.1.86, 2.3.1.85
   H+ + NADPH + (2E)-Tetradecenoyl-[acp] -> NADP + Myristoyl-ACP  (cytosol)
   Genes: NOEMGP_14430

35. Dodecanoyl-[acyl-carrier protein]: malonyl-CoA C-acyltransferase(decarboxylating, oxoacyl- and enoyl-reducing and thioester-hydrolysing) (rxn05355_c0), EC 2.3.1.86, 2.3.1.85
   H+ + NADPH + (2E)-Dodecenoyl-[acp] -> NADP + Dodecanoyl-ACP  (cytosol)
   Genes: NOEMGP_14425 or NOEMGP_14430